Exchange and demand reactions in Homo sapiens
Subsystem of Human_S_4_DEF (opencobra/cobratoolbox), a genome-scale metabolic model of Homo sapiens. It holds 455 reactions.

Boundary reactions, nucleus, closed by default: 13-cis-oretn(n); 13-cis-retn(n).

Boundary reactions, lysosome, leaves the system: Asn-X-Ser/Thr(l); Ser-Gly/Ala-X-Gly(l); Ser/Thr(l).

Boundary reactions, cytosol, leaves the system: Alpha-Tocopherol; Alpha-Tocotrienol; Beta-Tocopherol; 2-keto-3-deoxy-D-glycero-D-galactononic acid; Melanin c; Spermine; yvite(c).

Boundary reactions, Golgi apparatus, leaves the system: Core5 g; Core7 g; Core8 g; DsT antigen g; GlcNAc-alpha-1,4-Core 2; ((N-acetyl-D-glucosaminyl)5-(alpha-D-mannosyl)2-beta-D-mannosyl-diacetylchitobiosyl)-L-asparagine (protein); STn antigen g.

Boundary reactions, mitochondrion, leaves the system: DATP; DCTP; DGTP; DTTP.

Boundary reactions, nucleus, leaves the system: DATP; DCTP; DGTP; DTTP; 4 hydroxy retinoic acid; 4-oxo-retonoic acid.

Boundary reactions, endoplasmic reticulum, leaves the system: Deacylated-(phosphoethanolaminyl-dimannosyl),(phosphoethanolaminyl)-mannosyl-glucosaminyl-acylphosphatidylinositol; Deacylated-glycophosphatidylinositol (GPI)-anchored protein; Ethanolamine phosphate; Glycophosphatidylinositol (GPI) signal sequence (C-terminal peptide); m(em)3gacpail_prot_hs(r); ({[(mannosyl),(phosphoethanolaminyl)]-dimannosyl},{phosphoethanolaminyl})-mannosyl-glucosaminyl-acylphosphatidylinositol-Protein (M4B).

Boundary reactions, Golgi apparatus, both ways: T antigen (core 1).

Boundary reactions, extracellular space, both ways: 10-Formyltetrahydrofolate; 10-formyltetrahydrofolate-[Glu](5); 10-formyltetrahydrofolate-[Glu](6); 10-formyltetrahydrofolate-[Glu](7); 11-cis-retfa(e); 13-cis-retnglc(e); 1 acyl phosphoglycerol; 1 Methylnicotinamide; 24R,25-Dihyoxyvitamin D2; 24R,25-Dihydroxyvitamin D3; 2,4 dihydroxy nitrophenol; 25-Hydroxyvitamin D2; 25-Hydroxyvitamin D3; 2 Hydroxybutyrate; 2-Methylcitrate; 3,4-Dihydroxyphenylethyleneglycol; 3,4-Dihydroxy-L-phenylalanine; 3',5'-Cyclic GMP; L-3-Amino-isobutanoate; 3aib-D(e); 3-Methylimidazoleacetic acid; 4-Aminobutanoate; 4hdebrisoquine c; 4-Hydroxyphenylacetate; 4-Methylpentanal; 4mtolbutamide c; 4-Nitrophenol; 4-Nitrophenyl sulfate; 4-Pyridoxate; 5alpha-Dihydrotestosterone; 5alpha-Dihydrotestosterone glucuronide; 5alpha-Dihydrotestosterone sulfate; Pentaglutamyl folate (DHF); 5-Formyltetrahydrofolate; 5homeprazole c; 5-Hydroxy-L-tryptophan; 5-Methyltetrahydrofolate; Pentaglutamyl folate (THF); Haxglutamyl folate (DHF); 6 beta hydroxy testosterone; Hexaglutamyl folate (THF); Heptaglutamyl folate (DHF); Heptaglutamyl folate (THF); 9-cis-retfa(e); Clupanodonic acid; Lcystin(e); Rtotal c; R total 2 position; R total 3 position; Tyr-ggn(e); L Arabinitol; Acetate; Acetoacetate; Acetaldehyde; Acetone; Type IIIA glycolipid; Type IIIAb; N-Acetyl-D-glucosamine; Acetylcholine; Sialyl (1,3) sialyl (2,6) galactosylgloboside (homo sapiens); Sialyl (2,3) sialyl (2,6) galactosylgloboside (homo sapiens); 3',8'-LD1; Disialyl galactosylgloboside (homo sapiens); VI3NeuAc-nLc6Cer; Adenine; Adenosine; ADP; ADPribose 2'-phosphate; ADPribose; Adrenic acid; Adrenaline; Aflatoxin c; Etiocholan-3alpha-ol-17-one 3-glucuronide; 1-alkyl 2-lysoglycerol 3-phosphocholine; 2-Oxoglutarate; ala-B(e); ala-D(e); ala-L(e); Aldstrn c; AMP; Andrstrn c; Androsterone glucuronide; Antipyrene c; Alpha-Pinene-oxide; (+)-alpha-Pinene; 20alpha-Hydroxyprogesterone; Aquacob(III)alamin; arab-L(e); Arachidic acid; Arachidonic acid; arg-L(e); ascb-L(e); asn-L(e); asp-D(e); asp-L(e); ATP; Alpha-Tocopherol; Alpha-Tocotrienol; (R)-3-Hydroxybutanoate; Bilirubin beta-diglucuronide; Bilirubin monoglucuronide; Bilirubin cytosol; Biocyt c; Biotin; Butyrate (n-C4:0); Beta-Tocopherol; Benzoate; Calcium; CAMP; Beta-Carotene; (-)-trans-carveol; Calcitroic acid (D3); Cys Gly; Choline; Cholate c; Chsterol c; Chtn c; Citrate; Chloride; CMP; Carbon monoxide; CO2; Coumarin; 2H-1-Benzopyran-2-one; Creatine cytosol; Ceramide 1-phosphate; L-Carnitine; Crtsl c; Corticosterone; Cervonic acid, C22:6 n-3; Cytosine; Chondroitin sulfate A (GalNAc4S-GlcA) proteoglycan; Chondroitin sulfate B / dermatan sulfate (IdoA2S-GalNAc4S) proteoglycan; Chondroitin sulfate C (GalNAc6S-GlcA) proteoglycan; Chondroitin sulfate D (GlcNAc6S-GlcA2S) proteoglycan; Chondroitin sulfate E (GalNAc4,6diS-GlcA) proteoglycan; Hydrogen cyanide; cys-L(e); Cytidine; dad-2(e); dad-5(e); Diacylglycerol (homo sapiens); Docosa-4,7,10,13,16-pentaenoic acid (n-6); Deoxycytidine; Debrisoquine c; Chenodeoxyglycocholate; Deoxyguanosine; Dehydroascorbate; Dehydroepiandrosterone sulfate; 7,8-Dihydrofolate; Digalactosylceramidesulfate.

Boundary reactions, extracellular space, both ways: Deoxyinosine; Dihomo-gamma-linolenic acid (n-6); Dmantipyrine c; 2,6 dimethylheptanoyl carnitine; Dopamine; Dopamine 3-O-sulfate; Deoxyribose; Deoxyuridine; 8,9 epxoy aflatoxin B1; Ebastine c; Hydroxylated ebastine; Eicosatetranoic acid; Elaidic acid; Estradiol c; 17beta-estradiol 3-glucosiduronic acid; 16-Glucuronide-estriol; Estrone 3-glucosiduronic acid; Estrone 3-sulfate; Ethanol; Fe2+; Iron (Fe3+); Folate; Formate; D-Fructose; fuc-L(e); III3Fuc-nLc6Cer; Lea glycolipid; (Gal)2 (GalNAc)1 (Glc)1 (GlcNAc)1 (LFuc)2 (Cer)1; IV3-a-NeuAc,III3-a-Fuc-nLc4Cer; IV3-a-Neu5Ac,III4-a-Fuc-Lc4Cer; Ley glycolipid; V3Fuc,III3Fuc-nLc6Cer; (Gal)4 (Glc)1 (GlcNAc)3 (LFuc)3 (Cer)1; (Gal)3 (Glc)1 (GlcNAc)2 (LFuc)3 (Cer)1; Leb glycolipid; Lacto-N-fucopentaosyl III ceramide; (Gal)3 (Glc)1 (GlcNAc)1 (LFuc)2 (Cer)1; Fucosyl galactosylgloboside (homo sapiens); D-Galactose; Gal-GlcNAc-Gal globoside (homo sapiens); (Gal)3 (Glc)1 (GlcNAc)1 (LFuc)1 (Cer)1; (Gal)4 (Glc)1 (GlcNAc)2 (LFuc)1 (Cer)1; (Gal)6 (Glc)1 (GlcNAc)3 (LFuc)2 (Cer)1; Gal-Gal-Gal-Gal-Gal-Glc-Cer (homo sapiens); D-Glucosamine; Globoside (homo sapiens); Glycocholate; GD1beta (homo sapiens); GD1c (homo sapiens); Glycochenodeoxycholate; GDP; glc-D(e); gln-L(e); glu-L(e); 5 L Glutamyl L alanine; Glycine; Glycine betaine; Glycerol; (S)-Glycerate; Glycogen, structure 2 (glycogenin-1,6-{7[1,4-Glc], 4[1,4-Glc]}); Glycogen, structure 4 (glycogenin-1,6-{2[1,4-Glc], [1,4-Glc]}); Glycogen, structure 5 (glycogenin-2[1,4-Glc]); GMP; GP1c (homo sapiens); GP1c alpha (homo sapiens); GQ1b (homo sapiens); GQ1balpha (homo sapiens); Guanosine; GT1a (homo sapiens); Oxidized glutathione; Reduced glutathione; GTP; Guanine; H+; H2O; Hydrogen peroxide; Hyaluronan; Hyaluronan biosynthesis, precursor 1; Bicarbonate; Umbelliferone; 7-Hydroxy-2H-1-Benzopyran-2-one; Hexadecanoate (n-C16:0); Hexadecenoate (n-C16:1); 4,17 dihydroxy estradiol; Hexacosanoate n C260; his-L(e); Histamine extracellular; hom-L(e); Heptadecanoate C170; Heparan sulfate proteoglycan; Hydroxylated taxol; Hypoxanthine; I c; IDP; ile-L(e); IMP; Myo-Inositol; Inosine; Potassium; Keratan sulfate I; Keratan sulfate I, degradation product 1; Keratan sulfate II (core 2-linked); Keratan sulfate II (core 4-linked); lac-D(e); lac-L(e); Lactose; leu-L(e); Leukotriene A4 cytosol; Leukotriene B4(1-); Leukotriene C4 ER; Leukotriene D4 ER; Leukotriene E4 cytosol; Leukotriene F4 cytosol; Lignoceric acid; Limnen c; Lipoate; Linoelaidic acid (all trans C18:2); Linoleic acid (all cis C18:2) n-6; Alpha-Linolenic acid, C18:3, n-3; Gamma-linolenic acid; Lysophosphatidylcholine (homo sapiens); lys-L(e); Monoacylglycerol 2 (homo sapiens); Maltose; Maltotriose; D-Mannose; Methanol; Metanephrine; 3-mercaptolactate-cysteine disulfide; met-L(e); Methylglyoxal; N-Acetyl-beta-D-glucosaminyl-1,2-alpha-D-mannosyl-1,3-(N-acetyl-beta-D-glucosaminyl-1,2-alpha-D-mannosyl-1,6)-(N-acetyl-beta-D-glucosaminyl-1,4)-beta-D-mannosyl-1,4-N-acetyl-beta-D-glucosaminyl-R; Sodium; Nicotinate; Nicotinamide adenine dinucleotide; Nicotinamide adenine dinucleotide phosphate; Nicotinamide; Ammonium; Nifedipine c; Nitric oxide; Naphthalene; Norepinephrine; Sulfate derivative of norepinephrine; Nervonic acid; O2; Superoxide anion; 9-O-Acetylated GD3 (homo sapiens); 9-O-Acetylated GT3 (homo sapiens); Octadecanoate (n-C18:0); Octadecenoate (n-C18:1); Octanoate (n-C8:0).

Boundary reactions, extracellular space, both ways: Hydroxide ion; Omeprazole c; Naphthalene epoxide; Ornithine; Oxalate; 1-alkyl 2-acteylglycerol 3-phosphocholine (homo sapiens); Phosphatidylcholine (homo sapiens); Phosphatidylethanolamine (homo sapiens); Peptidyl-L-lysine; Perillyl alcohol; Phosphatidylglycerol (homo sapiens); phe-L(e); Alpha-N-Phenylacetyl-L-glutamine; Protoheme; phyQ(e); Phytanic acid; Phosphate; (R)-Pantothenate; Propionate (n-C3:0); Prgstrn c; pro-D(e); pro-L(e); Prostaglandin D2; Prostaglandin E1; Prostaglandin E2; Prostaglandin F2alpha; Phosphatidylserine (homo sapiens); Pentadecanoate C150; Pyridoxamine; Pyridoxal; Pyridoxine; Pyruvate; Ribitol; Fatty acid retinol; All-trans-Retinol; retinol-9-cis(e); retinol-cis-11(e); Retinoate; Retinoyl glucuronide; rib-D(e); Riboflavin; PA6; De-Fuc form of PA6; Sarcosine; Selenate; ser-D(e); ser-L(e); sl-L(e); Sulfate; Sphingosylphosphorylcholine (homo sapiens); Sphinganine 1 phosphate; Sphingosine 1-phosphate; Serotonin; Starch, structure 1 (1,6-{7[1,4-Glc], 4[1,4-Glc]}); Starch, structure 2 (1,6-{2[1,4-Glc], [1,4-Glc]}); Stearidonic acid C18:4, n-3; Succinate; Sucrose; Triacylglycerol (homo sapiens); tagat-D(e); Taurine; Paclitaxel; Taurocholic acid; Thiocyanate; Taurochenodeoxycholate; Tetracosahexaenoic acid, n-3; Tetracosapentaenoic acid, n-3; Tetracosapentaenoic acid, n-6; Tetracosatetraenoic acid n-6; 5,6,7,8-Tetrahydrofolate; Thiamin; Thiamin monophosphate; Thiamin triphosphate; thr-L(e); Thymine; Thymidine; thyox-L(e); Timnodonic acid C20:5, n-3; Tolbutamide c; Trehalose; Triiodothyronine; Triiodothyronine sulfate; trp-L(e); Tststerone c; Testosterone 3-glucosiduronic acid; Tststerones c; Thiosulfate; Tetradecanoate (n-C14:0); Thromboxane A2; Tyramine O-sulfate; tyr-L(e); UDP; UMP; Uracil; Urate; Urea; Uridine; UTP; Vaccenic acid; val-L(e); Vitamin D2; ergocalciferol; Calciol; (+)-Vitamin D3; Omega hydroxy dodecanoate (n-C12:0); Omega hydroxy hexadecanoate (n-C16:0); W hydroxy testosterone; 19-Hydroxytestosterone; Omega hydroxy tetradecanoate (n-C14:0); Cholesterol ester (from FULLR2); Cholesterol ester; 7-alpha,24(S)-Dihydroxycholesterol; 7-alpha,25-Dihydroxycholesterol; 7-alpha,27-Dihydroxycholesterol; xyl-D(e); Xylitol; yvite(e).

Boundary reactions, extracellular space, closed by default: Linoleic acid (all cis C18:2) n-6; retpalm [deleted 10/09/2005 06:18:49 PM](e); retpalm [deleted 10/09/2005 06:18:49 PM](e).

Boundary reactions, cytosol, closed by default: citr-L(c).

Boundary reactions, endoplasmic reticulum, both ways: Glycophosphatidylinositol (GPI)-anchored protein precursor.